# Nitrogen cycle - Actinomyces sp. oral taxon 414
KEGG pathway acq01310
Organism: Actinomyces sp. oral taxon 414 (Prokaryotes > Bacteria > Actinomycetota > Actinomyces)
Derived from the reference map by orthology, which does not show that the pathway is active here.
Class: Pathway map

This map is essentially the same as map00910 Nitrogen metabolism, but an emphasis here is how chemical compounds are transformed as a biogeochemical cycle and how different microorganisms are involved in specific transformation processes represented by KEGG module M numbers. They include: nitrogen fixation of converting atmospheric nitrogen to ammonia by diazotrophs, such as Rhizobium and Klebsiella, nitrification or oxidation of ammonia to nitrite and nitrate by denitrifying bacteria, such as Nitrosospira, denitrification or reduction of nitrate ultimately to molecular nitrogen by denitrifying bacteria, such as Pseudomonas, dissimilatory nitrate reduction from nitrate to ammonia by many bacteria including Enterobacteria, and annamox or anaerobic ammonium oxidation for conversion of nitrite and ammonium ion directly to molecular nitrogen by certain Planctomycetota. In the nitrogen cycle, eukaryotes are involved only in the energy-consuming assimilatory nitrate reduction. More details of organism groups responsible for each transformation step can be viewed from Taxonomy mapping.

Reactions:
- Nitrite => Nitric oxide. Nitric oxide + H2O + Ferricytochrome c <=> Nitrite + Ferrocytochrome c + H+ (R00783, EC 1.7.2.1). Catalysed by nitrite reductase (NO-forming): AM609_09685.
- Nitrite => Nitric oxide. Nitric oxide + H2O + Oxidized azurin <=> Nitrite + Reduced azurin + H+ (R00785, EC 1.7.2.1). Catalysed by nitrite reductase (NO-forming): AM609_09685.
- Nitrate => Nitrite. Nitrite + Acceptor + H2O <=> Nitrate + Reduced acceptor (R00798, EC 1.7.99.-). Catalysed by nitrate reductase / nitrite oxidoreductase, beta subunit: narY (AM609_09745); nitrate reductase gamma subunit: AM609_09755.
- Nitrate => Nitrite. Nitrate + Hydroquinone <=> Nitrite + Quinone + H2O (R09497, EC 1.7.5.1). Catalysed by nitrate reductase / nitrite oxidoreductase, beta subunit: narY; nitrate reductase gamma subunit: AM609_09755.
